purine nucleobases degradation I (anaerobic) in an organism or community that the file does not name
Subsystem of Generated from BioCyc Pathway/Genome Database (streppneumo/isp), a genome-scale metabolic model of an organism or community that the file does not name. It holds 10 reactions.
The model file names no subsystems; reactions are grouped by the subsystem or pathway that their identifiers have in BiGG, VMH, KEGG or MetaCyc, so a group may be only a fragment of its pathway.

reaction | equation | compartment | EC | gene rule | PMID
RXN-8752 | 6,8-dihydroxypurine: C5H6N4O2 + H2O: H2O → urate: C5H4N4O3 + 4 H+: H | CCO-CYTOSOL | - | - | -
RXN0-901: xanthine:NAD+ oxidoreductase | xanthine: C5H4N4O2 + NAD+: C21H26N7O14P2 + H2O: H2O ⇌ urate: C5H4N4O3 + NADH: C21H27N7O14P2 + H+: H | CCO-CYTOSOL | - | - | -
R63-RXN: rxn02827 | H+: H + 4-imidazolone: C3H3N2O + H2O: H2O → N-formimino-glycine: C3H6N2O2 | CCO-CYTOSOL | - | - | -
GLYCINE-FORMIMINOTRANSFERASE-RXN: 5-Formiminotetrahydrofolate:glycine N-formiminotransferase | N-formimino-glycine: C3H6N2O2 + tetrahydrofolate: C19H21N7O6 → glycine: C2H5NO2 + 5-formiminotetrahydrofolate: C20H22N8O6 | CCO-CYTOSOL | - | - | -
R62-RXN: rxn03235 | H+: H + 4-amino-5-imidazole carboxylate: C4H5N3O2 → 4-aminoimidazole: C3H6N3 + CO2: CO2 | CCO-CYTOSOL | - | - | -
R13-RXN: 4-aminoimidazole aminohydrolase | 4-aminoimidazole: C3H6N3 + H2O: H2O → 2 H+: H + ammonia: H3N + 4-imidazolone: C3H3N2O | CCO-CYTOSOL | - | - | -
R128-RXN: rxn03323 | H+: H + 4-ureido-5-imidazole carboxylate: C5H5N4O3 + H2O: H2O → ammonia: H3N + 4-amino-5-imidazole carboxylate: C4H5N3O2 + CO2: CO2 | CCO-CYTOSOL | - | - | -
GUANINE-DEAMINASE-RXN: Guanine aminohydrolase | H2O: H2O + guanine: C5H5N5O → ammonia: H3N + xanthine: C5H4N4O2 | CCO-CYTOSOL | - | - | -
R127-RXN: rxn01543 | xanthine: C5H4N4O2 + H2O: H2O → H+: H + 4-ureido-5-imidazole carboxylate: C5H5N4O3 | CCO-CYTOSOL | - | - | -
FORMYLTHFDEFORMYL-RXN: 10-Formyltetrahydrofolate amidohydrolase | H2O: H2O + 10-formyl-tetrahydrofolate: C20H21N7O7 → H+: H + tetrahydrofolate: C19H21N7O6 + formate: CHO2 | CCO-CYTOSOL | - | - | -